One subsystem of KBase model GCF_001682385.1, a genome-scale metabolic model of Azoarcus olearius: 5 reactions and 8 genes.
The model file names no subsystems; reactions are grouped by the subsystem or pathway that their identifiers have in BiGG, VMH, KEGG or MetaCyc, so a group may be only a fragment of its pathway.

reaction | equation | compartment | EC | gene rule | PMID
gamma-L-Glutamyl-L-cysteine:glycine ligase (ADP-forming) | ATP + Glycine + gamma-Glutamylcysteine => ADP + Phosphate + GSH + H+ | cytosol | 6.3.2.3 | dqs_RS19220 | -
Glutathione:hydrogen-peroxide oxidoreductase | H2O2 + 2 GSH => 2 H2O + Oxidized glutathione | cytosol | 1.11.1.9 | dqs_RS19395 | -
glutathione:NADP+ oxidoreductase | NADP + 2 GSH <=> NADPH + H+ + Oxidized glutathione | cytosol | 1.6.4.2, 1.8.1.7 | dqs_RS03580 | -
glutathione gamma-glutamylaminopeptidase | H2O + GSH <=> L-Glutamate + Cys-Gly | cytosol | 2.3.2.2, 3.4.19.13 | dqs_RS07850 | -
L-cysteinylglycine dipeptidase | H2O + Cys-Gly <=> Glycine + L-Cysteine | cytosol | 3.4.11.1, 3.4.11.2, 3.4.11.23 | dqs_RS10140 or dqs_RS15005 or dqs_RS16165 or dqs_RS06755 | -

Subsystem: Glutathione metabolism